One subsystem of iLB1025_tmp (combogenomics/SyntheticMicrobialLoop), a genome-scale metabolic model of an organism or community that the file does not name: 9 reactions and 9 genes.
The model file names no subsystems; reactions are grouped by the subsystem or pathway that their identifiers have in BiGG, VMH, KEGG or MetaCyc, so a group may be only a fragment of its pathway.

reaction | equation | compartment | EC | gene rule | PMID
Formate--tetrahydrofolate ligase | ATP + Formate + 5,6,7,8-Tetrahydrofolate -> 10-Formyltetrahydrofolate + ADP + Phosphate | cytoplasm | - | 305076 | -
Methenyltetrahydrofolate cyclohydrolase | 10-Formyltetrahydrofolate + H+ <-> H2O + 5,10-Methenyltetrahydrofolate | cytoplasm | 1.5.1.15, 3.5.4.9 | 304081 | -
Folate reductase | Folate + H+ + NADPH -> 7,8-Dihydrofolate + NADP+ | cytoplasm | - | 310971 or 300412 | -
methylenetetrahydrofolate dehydrogenase (NADP) | 5,10-Methylenetetrahydrofolate + NADP+ -> 5,10-Methenyltetrahydrofolate + NADPH | cytoplasm | 1.5.1.5 | 304081 | -
2-amino-4-hydroxy-6-hydroxymethyldihydropteridine diphosphokinase | 2-Amino-4-hydroxy-6-hydroxymethyl-7,8-dihydropteridine + ATP -> 2-Amino-7,8-dihydro-4-hydroxy-6-(diphosphooxymethyl)pteridine + AMP + H+ | cytoplasm | - | 311925 | -
5-formethyltetrahydrofolate cyclo-ligase | 5-Formyltetrahydrofolate + ATP -> ADP + 5,10-Methenyltetrahydrofolate + Phosphate | cytoplasm | 6.3.3.2 | 301277 | -
Methylenetetrahydrofolate dehydrogenase (NAD) | 5,10-Methylenetetrahydrofolate + NAD+ -> 5,10-Methenyltetrahydrofolate + NADH | cytoplasm | 1.5.1.15 | 300922 | -
Methylenetetrahydrofolate dehydrogenase (NAD) | 5,10-Methylenetetrahydrofolate + NAD+ -> 5,10-Methenyltetrahydrofolate + NADH | mitochondrion | 1.5.1.15 | 300215 | -
5,10-Methenyltetrahydrofolate aminomethyltransferase | H2O + 5,10-Methenyltetrahydrofolate -> 5-Formyltetrahydrofolate + H+ | mitochondrion | 2.1.2.10 | 306182 | -

Genes: 305076, 310971, 300412, 306182, 304081, 311925, 301277, 300922, 300215

Subsystem: Folate Metabolism